One subsystem of AGORA2 Escherichia coli P0304816 6, a genome-scale metabolic model of Escherichia coli P0304816 6, version 2.01: 1145 reactions (part 5 of 5).

928. SKF 104557 Carbamyl Glucuronide diffusion extracellular to periplasm
   SKF 104557 Carbamyl Glucuronide [extracellular space] <=> SKF 104557 Carbamyl Glucuronide [periplasm]

929. Glucuronate transport in via proton symport SKF 104557 Carbamyl Glucuronide, periplasmatic
   H+ [periplasm] + SKF 104557 Carbamyl Glucuronide [periplasm] => H+ [cytosol] + SKF 104557 Carbamyl Glucuronide [cytosol]

930. beta-glucuronidase reaction product export SKF 104557  (N-Despropyl Ropinirole), periplasmatic
   SKF 104557 (N-Despropyl Ropinirole) [cytosol] => SKF 104557 (N-Despropyl Ropinirole) [periplasm]

931. SKF 104557  (N-Despropyl Ropinirole) diffusion extracellular to periplasm
   SKF 104557 (N-Despropyl Ropinirole) [extracellular space] <=> SKF 104557 (N-Despropyl Ropinirole) [periplasm]

932. SKF 96990 Glucuronide diffusion extracellular to periplasm
   SKF 96990 Glucuronide [extracellular space] <=> SKF 96990 Glucuronide [periplasm]

933. Glucuronate transport in via proton symport SKF 96990 Glucuronide, periplasmatic
   H+ [periplasm] + SKF 96990 Glucuronide [periplasm] => H+ [cytosol] + SKF 96990 Glucuronide [cytosol]

934. beta-glucuronidase reaction product export SKF 96990, periplasmatic
   SKF 96990 [cytosol] => SKF 96990 [periplasm]

935. SKF 96990 diffusion extracellular to periplasm
   SKF 96990 [extracellular space] <=> SKF 96990 [periplasm]

936. SKF 89124 Glucuronide diffusion extracellular to periplasm
   SKF 89124 Glucuronide [extracellular space] <=> SKF 89124 Glucuronide [periplasm]

937. Glucuronate transport in via proton symport SKF 89124 Glucuronide, periplasmatic
   H+ [periplasm] + SKF 89124 Glucuronide [periplasm] => H+ [cytosol] + SKF 89124 Glucuronide [cytosol]

938. beta-glucuronidase reaction product export Hydroxy Ropinirole, periplasmatic
   Hydroxy Ropinirole [cytosol] => Hydroxy Ropinirole [periplasm]

939. Hydroxy Ropinirole diffusion extracellular to periplasm
   Hydroxy Ropinirole [extracellular space] <=> Hydroxy Ropinirole [periplasm]

940. rosuvastatin-glucuronide diffusion extracellular to periplasm
   rosuvastatin-glucuronide [extracellular space] <=> rosuvastatin-glucuronide [periplasm]

941. Glucuronate transport in via proton symport rosuvastatin-glucuronide, periplasmatic
   H+ [periplasm] + rosuvastatin-glucuronide [periplasm] => H+ [cytosol] + rosuvastatin-glucuronide [cytosol]

942. beta-glucuronidase reaction product export rosuvastatin, periplasmatic
   rosuvastatin [cytosol] => rosuvastatin [periplasm]

943. rosuvastatin diffusion extracellular to periplasm
   rosuvastatin [extracellular space] <=> rosuvastatin [periplasm]

944. R-6-Hydroxywarfarin Glucuronate diffusion extracellular to periplasm
   R-6-Hydroxywarfarin Glucuronate [extracellular space] <=> R-6-Hydroxywarfarin Glucuronate [periplasm]

945. Glucuronate transport in via proton symport R-6-Hydroxywarfarin Glucuronate, periplasmatic
   R-6-Hydroxywarfarin Glucuronate [periplasm] + H+ [periplasm] => R-6-Hydroxywarfarin Glucuronate [cytosol] + H+ [cytosol]

946. beta-glucuronidase reaction product export R-6-Hydroxywarfarin, periplasmatic
   R-6-Hydroxywarfarin [cytosol] => R-6-Hydroxywarfarin [periplasm]

947. R-6-Hydroxywarfarin diffusion extracellular to periplasm
   R-6-Hydroxywarfarin [extracellular space] <=> R-6-Hydroxywarfarin [periplasm]

948. R-7-Hydroxy Warfarin Glucuronate diffusion extracellular to periplasm
   R-7-Hydroxy Warfarin Glucuronate [extracellular space] <=> R-7-Hydroxy Warfarin Glucuronate [periplasm]

949. Glucuronate transport in via proton symport R-7-Hydroxy Warfarin Glucuronate, periplasmatic
   R-7-Hydroxy Warfarin Glucuronate [periplasm] + H+ [periplasm] => R-7-Hydroxy Warfarin Glucuronate [cytosol] + H+ [cytosol]

950. beta-glucuronidase reaction product export R-7-Hydroxywarfarin, periplasmatic
   R-7-Hydroxywarfarin [cytosol] => R-7-Hydroxywarfarin [periplasm]

951. R-7-Hydroxywarfarin diffusion extracellular to periplasm
   R-7-Hydroxywarfarin [extracellular space] <=> R-7-Hydroxywarfarin [periplasm]

952. R-8-Hydroxywarfarin Glucuronate diffusion extracellular to periplasm
   R-8-Hydroxywarfarin Glucuronate [extracellular space] <=> R-8-Hydroxywarfarin Glucuronate [periplasm]

953. Glucuronate transport in via proton symport R-8-Hydroxywarfarin Glucuronate, periplasmatic
   R-8-Hydroxywarfarin Glucuronate [periplasm] + H+ [periplasm] => R-8-Hydroxywarfarin Glucuronate [cytosol] + H+ [cytosol]

954. beta-glucuronidase reaction product export R-8-Hydroxywarfarin, periplasmatic
   R-8-Hydroxywarfarin [cytosol] => R-8-Hydroxywarfarin [periplasm]

955. R-8-Hydroxywarfarin diffusion extracellular to periplasm
   R-8-Hydroxywarfarin [extracellular space] <=> R-8-Hydroxywarfarin [periplasm]

956. Salicin diffusion extracellular to periplasm
   Salicin [extracellular space] <=> Salicin [periplasm]

957. salicin transport via PEP:Pyr PTS, periplasmatic
   Phosphoenolpyruvate [cytosol] + Salicin [periplasm] => Pyruvate [cytosol] + Salicin 6-phosphate [cytosol]

958. D-glucitol diffusion extracellular to periplasm
   D-glucitol [extracellular space] <=> D-glucitol [periplasm]

959. D sorbitol transport via PEPPyr PTS, periplasmatic
   Phosphoenolpyruvate [cytosol] + D-glucitol [periplasm] => Pyruvate [cytosol] + D-Sorbitol 6-phosphate [cytosol]

960. beta-glucuronidase reaction product export Sb-611855 (Intermediate Of M3), periplasmatic
   Sb-611855 (Intermediate Of M3) [cytosol] => Sb-611855 (Intermediate Of M3) [periplasm]

961. Sb-611855 (Intermediate Of M3) diffusion extracellular to periplasm
   Sb-611855 (Intermediate Of M3) [extracellular space] <=> Sb-611855 (Intermediate Of M3) [periplasm]

962. beta-glucuronidase reaction product export Sb_Y (Intermediate Of M4), periplasmatic
   Sb_Y (Intermediate Of M4) [cytosol] => Sb_Y (Intermediate Of M4) [periplasm]

963. Sb_Y (Intermediate Of M4) diffusion extracellular to periplasm
   Sb_Y (Intermediate Of M4) [extracellular space] <=> Sb_Y (Intermediate Of M4) [periplasm]

964. SCH 488128 diffusion extracellular to periplasm
   SCH 488128 [extracellular space] <=> SCH 488128 [periplasm]

965. Glucuronate transport in via proton symport SCH 488128, periplasmatic
   H+ [periplasm] + SCH 488128 [periplasm] => H+ [cytosol] + SCH 488128 [cytosol]

966. SCH 57871 Glucuronide diffusion extracellular to periplasm
   SCH 57871 Glucuronide [extracellular space] <=> SCH 57871 Glucuronide [periplasm]

967. Glucuronate transport in via proton symport SCH 57871 Glucuronide, periplasmatic
   H+ [periplasm] + SCH 57871 Glucuronide [periplasm] => H+ [cytosol] + SCH 57871 Glucuronide [cytosol]

968. beta-glucuronidase reaction product export SCH 57871, periplasmatic
   SCH 57871 [cytosol] => SCH 57871 [periplasm]

969. SCH 57871 diffusion extracellular to periplasm
   SCH 57871 [extracellular space] <=> SCH 57871 [periplasm]

970. selenite diffusion extracellular to periplasm
   selenite [extracellular space] <=> selenite [periplasm]

971. selenate diffusion extracellular to periplasm
   selenate [extracellular space] <=> selenate [periplasm]

972. D-serine diffusion extracellular to periplasm
   D-serine [extracellular space] <=> D-serine [periplasm]

973. d_Serine transport via proton symport, periplasmatic
   H+ [periplasm] + D-serine [periplasm] <=> H+ [cytosol] + D-serine [cytosol]

974. L-serine diffusion extracellular to periplasm
   L-serine [extracellular space] <=> L-serine [periplasm]

975. Major Facilitator (Mfs) Tcdb:2.A.18.8.1, periplasmatic
   H+ [periplasm] + L-serine [periplasm] => H+ [cytosol] + L-serine [cytosol]

976. Major Facilitator (Mfs) Tcdb:2.A.1.44.1, periplasmatic
   L-serine [periplasm] <=> L-serine [cytosol]

977. Nw 1689 Acyl Glucuronide diffusion extracellular to periplasm
   Nw 1689 Acyl Glucuronide [extracellular space] <=> Nw 1689 Acyl Glucuronide [periplasm]

978. Glucuronate transport in via proton symport Nw 1689 Acyl Glucuronide, periplasmatic
   H+ [periplasm] + Nw 1689 Acyl Glucuronide [periplasm] => H+ [cytosol] + Nw 1689 Acyl Glucuronide [cytosol]

979. beta-glucuronidase reaction product export Nw 1689 (N-Dealkylated Safinamide), periplasmatic
   Nw 1689 (N-Dealkylated Safinamide) [cytosol] => Nw 1689 (N-Dealkylated Safinamide) [periplasm]

980. Nw 1689 (N-Dealkylated Safinamide) diffusion extracellular to periplasm
   Nw 1689 (N-Dealkylated Safinamide) [extracellular space] <=> Nw 1689 (N-Dealkylated Safinamide) [periplasm]

981. Sulfathiazole Glucuronide diffusion extracellular to periplasm
   Sulfathiazole Glucuronide [extracellular space] <=> Sulfathiazole Glucuronide [periplasm]

982. Glucuronate transport in via proton symport Sulfathiazole Glucuronide, periplasmatic
   H+ [periplasm] + Sulfathiazole Glucuronide [periplasm] => H+ [cytosol] + Sulfathiazole Glucuronide [cytosol]

983. beta-glucuronidase reaction product export Sulfathiazole, periplasmatic
   Sulfathiazole [cytosol] => Sulfathiazole [periplasm]

984. Sulfathiazole diffusion extracellular to periplasm
   Sulfathiazole [extracellular space] <=> Sulfathiazole [periplasm]

985. Siroheme diffusion extracellular to periplasm
   Siroheme [extracellular space] <=> Siroheme [periplasm]

986. Siroheme transport via ABC system, periplasmatic
   ATP [cytosol] + H2O [cytosol] + Siroheme [periplasm] => ADP [cytosol] + H+ [cytosol] + phosphate [cytosol] + Siroheme [cytosol]

987. simvastatin-acyl-glucuronide diffusion extracellular to periplasm
   simvastatin-acyl-glucuronide [extracellular space] <=> simvastatin-acyl-glucuronide [periplasm]

988. Glucuronate transport in via proton symport simvastatin-acyl-glucuronide, periplasmatic
   H+ [periplasm] + simvastatin-acyl-glucuronide [periplasm] => H+ [cytosol] + simvastatin-acyl-glucuronide [cytosol]

989. 2-Sulfamoylacetylphenol Glucuronide diffusion extracellular to periplasm
   2-Sulfamoylacetylphenol Glucuronide [extracellular space] <=> 2-Sulfamoylacetylphenol Glucuronide [periplasm]

990. Glucuronate transport in via proton symport 2-Sulfamoylacetylphenol Glucuronide, periplasmatic
   H+ [periplasm] + 2-Sulfamoylacetylphenol Glucuronide [periplasm] => H+ [cytosol] + 2-Sulfamoylacetylphenol Glucuronide [cytosol]

991. beta-glucuronidase reaction product export 2-Sulfamoylacetylphenol, periplasmatic
   2-Sulfamoylacetylphenol [cytosol] => 2-Sulfamoylacetylphenol [periplasm]

992. 2-Sulfamoylacetylphenol diffusion extracellular to periplasm
   2-Sulfamoylacetylphenol [extracellular space] <=> 2-Sulfamoylacetylphenol [periplasm]

993. beta-glucuronidase reaction product export simvastatin dihydroxy acid form, periplasmatic
   simvastatin dihydroxy acid form [cytosol] => simvastatin dihydroxy acid form [periplasm]

994. simvastatin dihydroxy acid form diffusion extracellular to periplasm
   simvastatin dihydroxy acid form [extracellular space] <=> simvastatin dihydroxy acid form [periplasm]

995. SN38 glucuronide diffusion extracellular to periplasm
   SN38 glucuronide [extracellular space] <=> SN38 glucuronide [periplasm]

996. Glucuronate transport in via proton symport SN38 glucuronide, periplasmatic
   H+ [periplasm] + SN38 glucuronide [periplasm] => H+ [cytosol] + SN38 glucuronide [cytosol]

997. beta-glucuronidase reaction product export SN-38 (active metabolite of irinotecan), periplasmatic
   SN-38 [cytosol] => SN-38 [periplasm]

998. SN-38 diffusion extracellular to periplasm
   SN-38 [extracellular space] <=> SN-38 [periplasm]

999. sulfate diffusion extracellular to periplasm
   sulfate [extracellular space] <=> sulfate [periplasm]

1000. sulfate transport in via proton symport, periplasmatic
   H+ [periplasm] + sulfate [periplasm] <=> H+ [cytosol] + sulfate [cytosol]

1001. sulfate transport via ABC system, periplasmatic, EC 3.6.3.25
   ATP [cytosol] + H2O [cytosol] + sulfate [periplasm] => ADP [cytosol] + H+ [cytosol] + phosphate [cytosol] + sulfate [cytosol]

1002. Spermidine diffusion extracellular to periplasm
   Spermidine [extracellular space] <=> Spermidine [periplasm]

1003. spermidine transport via ABC system, periplasmatic, EC 3.6.3.31
   ATP [cytosol] + H2O [cytosol] + Spermidine [periplasm] => ADP [cytosol] + H+ [cytosol] + phosphate [cytosol] + Spermidine [cytosol]

1004. Sulfinpyrazone Glucuronide diffusion extracellular to periplasm
   Sulfinpyrazone Glucuronide [extracellular space] <=> Sulfinpyrazone Glucuronide [periplasm]

1005. Glucuronate transport in via proton symport Sulfinpyrazone Glucuronide, periplasmatic
   H+ [periplasm] + Sulfinpyrazone Glucuronide [periplasm] => H+ [cytosol] + Sulfinpyrazone Glucuronide [cytosol]

1006. Sulfinpyrazone Sulfone Glucuronide diffusion extracellular to periplasm
   Sulfinpyrazone Sulfone Glucuronide [extracellular space] <=> Sulfinpyrazone Sulfone Glucuronide [periplasm]

1007. Glucuronate transport in via proton symport Sulfinpyrazone Sulfone Glucuronide, periplasmatic
   H+ [periplasm] + Sulfinpyrazone Sulfone Glucuronide [periplasm] => H+ [cytosol] + Sulfinpyrazone Sulfone Glucuronide [cytosol]

1008. beta-glucuronidase reaction product export Sulfinpyrazone Sulfone, periplasmatic
   Sulfinpyrazone Sulfone [cytosol] => Sulfinpyrazone Sulfone [periplasm]

1009. Sulfinpyrazone Sulfone diffusion extracellular to periplasm
   Sulfinpyrazone Sulfone [extracellular space] <=> Sulfinpyrazone Sulfone [periplasm]

1010. beta-glucuronidase reaction product export Sulfinpyrazone, periplasmatic
   Sulfinpyrazone [cytosol] => Sulfinpyrazone [periplasm]

1011. Sulfinpyrazone diffusion extracellular to periplasm
   Sulfinpyrazone [extracellular space] <=> Sulfinpyrazone [periplasm]

1012. Sitagliptin M3 (Ether Glucuronide Conjugate Of A Hydroxylated Derivative) diffusion extracellular to periplasm
   Sitagliptin M3 (Ether Glucuronide Conjugate Of A Hydroxylated Derivative) [extracellular space] <=> Sitagliptin M3 (Ether Glucuronide Conjugate Of A Hydroxylated Derivative) [periplasm]

1013. Glucuronate transport in via proton symport Sitagliptin M3 (Ether Glucuronide Conjugate Of A Hydroxylated Derivative), periplasm... <Preview truncated at 128 characters>
   H+ [periplasm] + Sitagliptin M3 (Ether Glucuronide Conjugate Of A Hydroxylated Derivative) [periplasm] => H+ [cytosol] + Sitagliptin M3 (Ether Glucuronide Conjugate Of A Hydroxylated Derivative) [cytosol]

1014. Sitagliptin M4 (N-Carbomyl Glucuronide Conjugate) diffusion extracellular to periplasm
   Sitagliptin M4 (N-Carbomyl Glucuronide Conjugate) [extracellular space] <=> Sitagliptin M4 (N-Carbomyl Glucuronide Conjugate) [periplasm]

1015. Glucuronate transport in via proton symport Sitagliptin M4 (N-Carbomyl Glucuronide Conjugate), periplasmatic
   H+ [periplasm] + Sitagliptin M4 (N-Carbomyl Glucuronide Conjugate) [periplasm] => H+ [cytosol] + Sitagliptin M4 (N-Carbomyl Glucuronide Conjugate) [cytosol]

1016. beta-glucuronidase reaction product export Sitagliptin, periplasmatic
   Sitagliptin [cytosol] => Sitagliptin [periplasm]

1017. Sitagliptin diffusion extracellular to periplasm
   Sitagliptin [extracellular space] <=> Sitagliptin [periplasm]

1018. Sucrose diffusion extracellular to periplasm
   Sucrose [extracellular space] <=> Sucrose [periplasm]

1019. sucrose transport via PEP:Pyr PTS, periplasmatic
   Phosphoenolpyruvate [cytosol] + Sucrose [periplasm] => Pyruvate [cytosol] + Sucrose 6-phosphate [cytosol]

1020. sulfoacetate diffusion extracellular to periplasm
   sulfoacetate [extracellular space] <=> sulfoacetate [periplasm]

1021. sulfoacetate transport via ABC system, periplasmatic
   ATP [cytosol] + H2O [cytosol] + sulfoacetate [periplasm] => ADP [cytosol] + H+ [cytosol] + phosphate [cytosol] + sulfoacetate [cytosol]

1022. S-4-Hydroxywarfarin Glucuronate diffusion extracellular to periplasm
   S-4-Hydroxywarfarin Glucuronate [extracellular space] <=> S-4-Hydroxywarfarin Glucuronate [periplasm]

1023. Glucuronate transport in via proton symport S-4-Hydroxywarfarin Glucuronate, periplasmatic
   S-4-Hydroxywarfarin Glucuronate [periplasm] + H+ [periplasm] => S-4-Hydroxywarfarin Glucuronate [cytosol] + H+ [cytosol]

1024. beta-glucuronidase reaction product export S-4-Hydroxywarfarin, periplasmatic
   S-4-Hydroxywarfarin [cytosol] => S-4-Hydroxywarfarin [periplasm]

1025. S-4-Hydroxywarfarin diffusion extracellular to periplasm
   S-4-Hydroxywarfarin [extracellular space] <=> S-4-Hydroxywarfarin [periplasm]

1026. S-6-Hydroxywarfarin Glucuronate diffusion extracellular to periplasm
   S-6-Hydroxywarfarin Glucuronate [extracellular space] <=> S-6-Hydroxywarfarin Glucuronate [periplasm]

1027. Glucuronate transport in via proton symport S-6-Hydroxywarfarin Glucuronate, periplasmatic
   S-6-Hydroxywarfarin Glucuronate [periplasm] + H+ [periplasm] => S-6-Hydroxywarfarin Glucuronate [cytosol] + H+ [cytosol]

1028. beta-glucuronidase reaction product export S-6-Hydroxywarfarin, periplasmatic
   S-6-Hydroxywarfarin [cytosol] => S-6-Hydroxywarfarin [periplasm]

1029. S-6-Hydroxywarfarin diffusion extracellular to periplasm
   S-6-Hydroxywarfarin [extracellular space] <=> S-6-Hydroxywarfarin [periplasm]

1030. D-Tagaturonate diffusion extracellular to periplasm
   D-Tagaturonate [extracellular space] <=> D-Tagaturonate [periplasm]

1031. D-Tagaturonate transport via ABC system, periplasmatic
   ATP [cytosol] + H2O [cytosol] + D-Tagaturonate [periplasm] => ADP [cytosol] + H+ [cytosol] + phosphate [cytosol] + D-Tagaturonate [cytosol]

1032. N-(2-Methyl-3-Chlorophenyl)-Anthranilic Acid diffusion extracellular to periplasm
   N-(2-Methyl-3-Chlorophenyl)-Anthranilic Acid [extracellular space] <=> N-(2-Methyl-3-Chlorophenyl)-Anthranilic Acid [periplasm]

1033. Glucuronate transport in via proton symport N-(2-Methyl-3-Chlorophenyl)-Anthranilic Acid, periplasmatic
   H+ [periplasm] + N-(2-Methyl-3-Chlorophenyl)-Anthranilic Acid [periplasm] => H+ [cytosol] + N-(2-Methyl-3-Chlorophenyl)-Anthranilic Acid [cytosol]

1034. Taurine diffusion extracellular to periplasm
   Taurine [extracellular space] <=> Taurine [periplasm]

1035. taurine transport via ABC system, periplasmatic, EC 3.6.3.36
   ATP [cytosol] + H2O [cytosol] + Taurine [periplasm] => ADP [cytosol] + H+ [cytosol] + phosphate [cytosol] + Taurine [cytosol]

1036. Troglitazone Glucuronide diffusion extracellular to periplasm
   Troglitazone Glucuronide [extracellular space] <=> Troglitazone Glucuronide [periplasm]

1037. Glucuronate transport in via proton symport Troglitazone Glucuronide, periplasmatic
   H+ [periplasm] + Troglitazone Glucuronide [periplasm] => H+ [cytosol] + Troglitazone Glucuronide [cytosol]

1038. beta-glucuronidase reaction product export Troglitazone, periplasmatic
   Troglitazone [cytosol] => Troglitazone [periplasm]

1039. Troglitazone diffusion extracellular to periplasm
   Troglitazone [extracellular space] <=> Troglitazone [periplasm]

1040. Tetrahydrofolate secretion, periplasmatic
   5,6,7,8-Tetrahydrofolate [cytosol] => 5,6,7,8-Tetrahydrofolate [periplasm]

1041. 5,6,7,8-Tetrahydrofolate diffusion extracellular to periplasm
   5,6,7,8-Tetrahydrofolate [extracellular space] <=> 5,6,7,8-Tetrahydrofolate [periplasm]

1042. Thiamin diffusion extracellular to periplasm
   Thiamin [extracellular space] <=> Thiamin [periplasm]

1043. thiamine transport via ABC system, periplasmatic
   ATP [cytosol] + H2O [cytosol] + Thiamin [periplasm] => ADP [cytosol] + H+ [cytosol] + phosphate [cytosol] + Thiamin [cytosol]

1044. Thiamine export via diffusion, periplasmatic
   Thiamin [cytosol] => Thiamin [periplasm]

1045. L-threonine diffusion extracellular to periplasm
   L-threonine [extracellular space] <=> L-threonine [periplasm]

1046. L-threonine reversible transport via proton symport, periplasmatic
   H+ [periplasm] + L-threonine [periplasm] <=> H+ [cytosol] + L-threonine [cytosol]

1047. beta-glucuronidase reaction product export thiomethyl-sulphoxide-conjugate-acetaminophen, periplasmatic
   thiomethyl-sulphoxide-conjugate-acetaminophen [cytosol] => thiomethyl-sulphoxide-conjugate-acetaminophen [periplasm]

1048. thiomethyl-sulphoxide-conjugate-acetaminophen diffusion extracellular to periplasm
   thiomethyl-sulphoxide-conjugate-acetaminophen [extracellular space] <=> thiomethyl-sulphoxide-conjugate-acetaminophen [periplasm]

1049. Thymidine diffusion extracellular to periplasm
   Thymidine [extracellular space] <=> Thymidine [periplasm]

1050. Thymidine Transport in via Proton Symport Reversible, periplasmatic
   H+ [periplasm] + Thymidine [periplasm] <=> H+ [cytosol] + Thymidine [cytosol]

1051. Thymidine Transport in via Sodium Symport, periplasmatic
   Sodium [periplasm] + Thymidine [periplasm] => Sodium [cytosol] + Thymidine [cytosol]

1052. beta-glucuronidase reaction product export Tolfenamic Acid 1A, periplasmatic
   Tolfenamic Acid 1A [cytosol] => Tolfenamic Acid 1A [periplasm]

1053. Tolfenamic Acid 1A diffusion extracellular to periplasm
   Tolfenamic Acid 1A [extracellular space] <=> Tolfenamic Acid 1A [periplasm]

1054. beta-glucuronidase reaction product export Tolfenamic Acid 1B, periplasmatic
   Tolfenamic Acid 1B [cytosol] => Tolfenamic Acid 1B [periplasm]

1055. Tolfenamic Acid 1B diffusion extracellular to periplasm
   Tolfenamic Acid 1B [extracellular space] <=> Tolfenamic Acid 1B [periplasm]

1056. beta-glucuronidase reaction product export Tolfenamic Acid 1X, periplasmatic
   Tolfenamic Acid 1X [cytosol] => Tolfenamic Acid 1X [periplasm]

1057. Tolfenamic Acid 1X diffusion extracellular to periplasm
   Tolfenamic Acid 1X [extracellular space] <=> Tolfenamic Acid 1X [periplasm]

1058. beta-glucuronidase reaction product export Tolfenamic Acid 2A, periplasmatic
   Tolfenamic Acid 2A [cytosol] => Tolfenamic Acid 2A [periplasm]

1059. Tolfenamic Acid 2A diffusion extracellular to periplasm
   Tolfenamic Acid 2A [extracellular space] <=> Tolfenamic Acid 2A [periplasm]

1060. beta-glucuronidase reaction product export Tolfenamic Acid 2, periplasmatic
   Tolfenamic Acid 2 [cytosol] => Tolfenamic Acid 2 [periplasm]

1061. Tolfenamic Acid 2 diffusion extracellular to periplasm
   Tolfenamic Acid 2 [extracellular space] <=> Tolfenamic Acid 2 [periplasm]

1062. beta-glucuronidase reaction product export Tolfenamic Acid 3, periplasmatic
   Tolfenamic Acid 3 [cytosol] => Tolfenamic Acid 3 [periplasm]

1063. Tolfenamic Acid 3 diffusion extracellular to periplasm
   Tolfenamic Acid 3 [extracellular space] <=> Tolfenamic Acid 3 [periplasm]

1064. beta-glucuronidase reaction product export Tolfenamic Acid 4, periplasmatic
   Tolfenamic Acid 4 [cytosol] => Tolfenamic Acid 4 [periplasm]

1065. Tolfenamic Acid 4 diffusion extracellular to periplasm
   Tolfenamic Acid 4 [extracellular space] <=> Tolfenamic Acid 4 [periplasm]

1066. N-(2-Hydroxymethyl-3-Chlorophenyl)-Anthranilic Acid  diffusion extracellular to periplasm
   N-(2-Hydroxymethyl-3-Chlorophenyl)-Anthranilic Acid [extracellular space] <=> N-(2-Hydroxymethyl-3-Chlorophenyl)-Anthranilic Acid [periplasm]

1067. Glucuronate transport in via proton symport N-(2-Hydroxymethyl-3-Chlorophenyl)-Anthranilic Acid, periplasmatic
   H+ [periplasm] + N-(2-Hydroxymethyl-3-Chlorophenyl)-Anthranilic Acid [periplasm] => H+ [cytosol] + N-(2-Hydroxymethyl-3-Chlorophenyl)-Anthranilic Acid [cytosol]

1068. N-(2-Hydroxymethyl-3-Chloro-4-Hydroxyphenyl)-Anthranilic Acid  diffusion extracellular to periplasm
   N-(2-Hydroxymethyl-3-Chloro-4-Hydroxyphenyl)-Anthranilic Acid [extracellular space] <=> N-(2-Hydroxymethyl-3-Chloro-4-Hydroxyphenyl)-Anthranilic Acid [periplasm]

1069. Glucuronate transport in via proton symport N-(2-Hydroxymethyl-3-Chloro-4-Hydroxyphenyl)-Anthranilic Acid, periplasmatic
   H+ [periplasm] + N-(2-Hydroxymethyl-3-Chloro-4-Hydroxyphenyl)-Anthranilic Acid [periplasm] => H+ [cytosol] + N-(2-Hydroxymethyl-3-Chloro-4-Hydroxyphenyl)-Anthranilic Acid [cytosol]

1070. N-(2-Formyl-3-Chlorophenyl) Anthranilic Acid  diffusion extracellular to periplasm
   N-(2-Formyl-3-Chlorophenyl) Anthranilic Acid [extracellular space] <=> N-(2-Formyl-3-Chlorophenyl) Anthranilic Acid [periplasm]

1071. Glucuronate transport in via proton symport N-(2-Formyl-3-Chlorophenyl) Anthranilic Acid, periplasmatic
   H+ [periplasm] + N-(2-Formyl-3-Chlorophenyl) Anthranilic Acid [periplasm] => H+ [cytosol] + N-(2-Formyl-3-Chlorophenyl) Anthranilic Acid [cytosol]

1072. Tolfenamic Acid M4A diffusion extracellular to periplasm
   Tolfenamic Acid M4A [extracellular space] <=> Tolfenamic Acid M4A [periplasm]

1073. Glucuronate transport in via proton symport Tolfenamic Acid M4A, periplasmatic
   H+ [periplasm] + Tolfenamic Acid M4A [periplasm] => H+ [cytosol] + Tolfenamic Acid M4A [cytosol]

1074. N-(2-Methyl-3- Chloro-4-Hydroxyphenyl)-Anthranilic Acid  diffusion extracellular to periplasm
   N-(2-Methyl-3- Chloro-4-Hydroxyphenyl)-Anthranilic Acid [extracellular space] <=> N-(2-Methyl-3- Chloro-4-Hydroxyphenyl)-Anthranilic Acid [periplasm]

1075. Glucuronate transport in via proton symport N-(2-Methyl-3- Chloro-4-Hydroxyphenyl)-Anthranilic Acid, periplasmatic
   H+ [periplasm] + N-(2-Methyl-3- Chloro-4-Hydroxyphenyl)-Anthranilic Acid [periplasm] => H+ [cytosol] + N-(2-Methyl-3- Chloro-4-Hydroxyphenyl)-Anthranilic Acid [cytosol]

1076. Tolfenamic Acid M5A diffusion extracellular to periplasm
   Tolfenamic Acid M5A [extracellular space] <=> Tolfenamic Acid M5A [periplasm]

1077. Glucuronate transport in via proton symport Tolfenamic Acid M5A, periplasmatic
   H+ [periplasm] + Tolfenamic Acid M5A [periplasm] => H+ [cytosol] + Tolfenamic Acid M5A [cytosol]

1078. Tolfenamic Acid M5B diffusion extracellular to periplasm
   Tolfenamic Acid M5B [extracellular space] <=> Tolfenamic Acid M5B [periplasm]

1079. Glucuronate transport in via proton symport Tolfenamic Acid M5B, periplasmatic
   H+ [periplasm] + Tolfenamic Acid M5B [periplasm] => H+ [cytosol] + Tolfenamic Acid M5B [cytosol]

1080. N-(2-Methyl-3-Chloro-5-Hydroxyphenyl)-Anthranilic Acid  diffusion extracellular to periplasm
   N-(2-Methyl-3-Chloro-5-Hydroxyphenyl)-Anthranilic Acid [extracellular space] <=> N-(2-Methyl-3-Chloro-5-Hydroxyphenyl)-Anthranilic Acid [periplasm]

1081. Glucuronate transport in via proton symport N-(2-Methyl-3-Chloro-5-Hydroxyphenyl)-Anthranilic Acid, periplasmatic
   H+ [periplasm] + N-(2-Methyl-3-Chloro-5-Hydroxyphenyl)-Anthranilic Acid [periplasm] => H+ [cytosol] + N-(2-Methyl-3-Chloro-5-Hydroxyphenyl)-Anthranilic Acid [cytosol]

1082. beta-glucuronidase reaction product export N-(2-Methyl-3-Chloro-5-Hydroxyphenyl)-Anthranilic Acid, periplasmatic
   N-(2-Methyl-3-Chloro-5-Hydroxyphenyl)-Anthranilic Acid [cytosol] => N-(2-Methyl-3-Chloro-5-Hydroxyphenyl)-Anthranilic Acid [periplasm]

1083. N-(2-Carboxy-3-Chlorophenyl)-Anthranilic Acid  diffusion extracellular to periplasm
   N-(2-Carboxy-3-Chlorophenyl)-Anthranilic Acid [extracellular space] <=> N-(2-Carboxy-3-Chlorophenyl)-Anthranilic Acid [periplasm]

1084. Glucuronate transport in via proton symport N-(2-Carboxy-3-Chlorophenyl)-Anthranilic Acid, periplasmatic
   H+ [periplasm] + N-(2-Carboxy-3-Chlorophenyl)-Anthranilic Acid [periplasm] => H+ [cytosol] + N-(2-Carboxy-3-Chlorophenyl)-Anthranilic Acid [cytosol]

1085. N-(2-Methyl-3-Chloro-4-Metoxyphenyl)-Anthranilic Acid  diffusion extracellular to periplasm
   N-(2-Methyl-3-Chloro-4-Metoxyphenyl)-Anthranilic Acid [extracellular space] <=> N-(2-Methyl-3-Chloro-4-Metoxyphenyl)-Anthranilic Acid [periplasm]

1086. Glucuronate transport in via proton symport N-(2-Methyl-3-Chloro-4-Metoxyphenyl)-Anthranilic Acid, periplasmatic
   H+ [periplasm] + N-(2-Methyl-3-Chloro-4-Metoxyphenyl)-Anthranilic Acid [periplasm] => H+ [cytosol] + N-(2-Methyl-3-Chloro-4-Metoxyphenyl)-Anthranilic Acid [cytosol]

1087. beta-glucuronidase reaction product export Tolfenamic Acid, periplasmatic
   Tolfenamic Acid [cytosol] => Tolfenamic Acid [periplasm]

1088. Tolfenamic Acid diffusion extracellular to periplasm
   Tolfenamic Acid [extracellular space] <=> Tolfenamic Acid [periplasm]

1089. Telmisartan Glucuronide diffusion extracellular to periplasm
   Telmisartan Glucuronide [extracellular space] <=> Telmisartan Glucuronide [periplasm]

1090. Glucuronate transport in via proton symport Telmisartan Glucuronide, periplasmatic
   H+ [periplasm] + Telmisartan Glucuronide [periplasm] => H+ [cytosol] + Telmisartan Glucuronide [cytosol]

1091. beta-glucuronidase reaction product export Telmisartan, periplasmatic
   Telmisartan [cytosol] => Telmisartan [periplasm]

1092. Telmisartan diffusion extracellular to periplasm
   Telmisartan [extracellular space] <=> Telmisartan [periplasm]

1093. beta-glucuronidase reaction product export thiomethyl-conjugate-acetaminophen, periplasmatic
   thiomethyl-conjugate-acetaminophen [cytosol] => thiomethyl-conjugate-acetaminophen [periplasm]

1094. thiomethyl-conjugate-acetaminophen diffusion extracellular to periplasm
   thiomethyl-conjugate-acetaminophen [extracellular space] <=> thiomethyl-conjugate-acetaminophen [periplasm]

1095. Trimethylamine N-oxide diffusion extracellular to periplasm
   Trimethylamine N-oxide [extracellular space] <=> Trimethylamine N-oxide [periplasm]

1096. trimethylamine diffusion extracellular to periplasm
   trimethylamine [extracellular space] <=> trimethylamine [periplasm]

1097. Tolcapone N-Acetyl Amino Glucuronide diffusion extracellular to periplasm
   Tolcapone N-Acetyl Amino Glucuronide [extracellular space] <=> Tolcapone N-Acetyl Amino Glucuronide [periplasm]

1098. Glucuronate transport in via proton symport Tolcapone N-Acetyl Amino Glucuronide, periplasmatic
   H+ [periplasm] + Tolcapone N-Acetyl Amino Glucuronide [periplasm] => H+ [cytosol] + Tolcapone N-Acetyl Amino Glucuronide [cytosol]

1099. beta-glucuronidase reaction product export Tolcapone N-Acetyl Amino Metabolite, periplasmatic
   Tolcapone N-Acetyl Amino Metabolite [cytosol] => Tolcapone N-Acetyl Amino Metabolite [periplasm]

1100. Tolcapone N-Acetyl Amino Metabolite diffusion extracellular to periplasm
   Tolcapone N-Acetyl Amino Metabolite [extracellular space] <=> Tolcapone N-Acetyl Amino Metabolite [periplasm]

1101. Tolcapone Amine Glucuronide diffusion extracellular to periplasm
   Tolcapone Amine Glucuronide [extracellular space] <=> Tolcapone Amine Glucuronide [periplasm]

1102. Glucuronate transport in via proton symport Tolcapone Amine Glucuronide, periplasmatic
   H+ [periplasm] + Tolcapone Amine Glucuronide [periplasm] => H+ [cytosol] + Tolcapone Amine Glucuronide [cytosol]

1103. beta-glucuronidase reaction product export Tolcapone Amine Derivative, periplasmatic
   Tolcapone Amine Derivative [cytosol] => Tolcapone Amine Derivative [periplasm]

1104. Tolcapone Amine Derivative diffusion extracellular to periplasm
   Tolcapone Amine Derivative [extracellular space] <=> Tolcapone Amine Derivative [periplasm]

1105. Tolcapone 3-Beta-D-Glucuronide diffusion extracellular to periplasm
   Tolcapone 3-Beta-D-Glucuronide [extracellular space] <=> Tolcapone 3-Beta-D-Glucuronide [periplasm]

1106. Glucuronate transport in via proton symport Tolcapone 3-Beta-D-Glucuronide, periplasmatic
   H+ [periplasm] + Tolcapone 3-Beta-D-Glucuronide [periplasm] => H+ [cytosol] + Tolcapone 3-Beta-D-Glucuronide [cytosol]

1107. beta-glucuronidase reaction product export Tolcapone?Ñ?è, periplasmatic
   Tolcapone [cytosol] => Tolcapone [periplasm]

1108. Tolcapone?Ñ?è diffusion extracellular to periplasm
   Tolcapone [extracellular space] <=> Tolcapone [periplasm]

1109. beta-glucuronidase reaction product export Tempol Hydroxylamine, periplasmatic
   Tempol Hydroxylamine [cytosol] => Tempol Hydroxylamine [periplasm]

1110. Tempol Hydroxylamine diffusion extracellular to periplasm
   Tempol Hydroxylamine [extracellular space] <=> Tempol Hydroxylamine [periplasm]

1111. Tempol 1-O-Glucuronide And 4-O-Glucoside diffusion extracellular to periplasm
   Tempol 1-O-Glucuronide And 4-O-Glucoside [extracellular space] <=> Tempol 1-O-Glucuronide And 4-O-Glucoside [periplasm]

1112. Glucuronate transport in via proton symport Tempol 1-O-Glucuronide And 4-O-Glucoside, periplasmatic
   H+ [periplasm] + Tempol 1-O-Glucuronide And 4-O-Glucoside [periplasm] => H+ [cytosol] + Tempol 1-O-Glucuronide And 4-O-Glucoside [cytosol]

1113. Tempol 4-O-Glucuronide diffusion extracellular to periplasm
   Tempol 4-O-Glucuronide [extracellular space] <=> Tempol 4-O-Glucuronide [periplasm]

1114. Glucuronate transport in via proton symport Tempol 4-O-Glucuronide, periplasmatic
   H+ [periplasm] + Tempol 4-O-Glucuronide [periplasm] => H+ [cytosol] + Tempol 4-O-Glucuronide [cytosol]

1115. beta-glucuronidase reaction product export Tempol 4-O-Glucoside, periplasmatic
   Tempol 4-O-Glucoside [cytosol] => Tempol 4-O-Glucoside [periplasm]

1116. Tempol 4-O-Glucoside diffusion extracellular to periplasm
   Tempol 4-O-Glucoside [extracellular space] <=> Tempol 4-O-Glucoside [periplasm]

1117. Trehalose diffusion extracellular to periplasm
   Trehalose [extracellular space] <=> Trehalose [periplasm]

1118. trehalose transport via PEP:Pyr PTS, periplasmatic, EC 2.7.1.69
   Phosphoenolpyruvate [cytosol] + Trehalose [periplasm] => Pyruvate [cytosol] + alpha,alpha-Trehalose 6-phosphate [cytosol]

1119. L-tryptophan diffusion extracellular to periplasm
   L-tryptophan [extracellular space] <=> L-tryptophan [periplasm]

1120. L-tryptophan reversible transport via proton symport, periplasmatic
   H+ [periplasm] + L-tryptophan [periplasm] <=> H+ [cytosol] + L-tryptophan [cytosol]

1121. thiomethyl-sulphoxide-acetaminophen-glucuronide diffusion extracellular to periplasm
   thiomethyl-sulphoxide-acetaminophen-glucuronide [extracellular space] <=> thiomethyl-sulphoxide-acetaminophen-glucuronide [periplasm]

1122. Glucuronate transport in via proton symport thiomethyl-sulphoxide-acetaminophen-glucuronide, periplasmatic
   H+ [periplasm] + thiomethyl-sulphoxide-acetaminophen-glucuronide [periplasm] => H+ [cytosol] + thiomethyl-sulphoxide-acetaminophen-glucuronide [cytosol]

1123. thiosulfate(2-) diffusion extracellular to periplasm
   thiosulfate(2-) [extracellular space] <=> thiosulfate(2-) [periplasm]

1124. thiosulfate transport via ABC system, periplasmatic, EC 3.6.3.25
   ATP [cytosol] + H2O [cytosol] + thiosulfate(2-) [periplasm] => ADP [cytosol] + H+ [cytosol] + phosphate [cytosol] + thiosulfate(2-) [cytosol]

1125. tetradecanoate (n-C14:0) diffusion extracellular to periplasm
   tetradecanoate (n-C14:0) [extracellular space] <=> tetradecanoate (n-C14:0) [periplasm]

1126. Tetradecanoate transport via proton symport, periplasmatic
   H+ [periplasm] + tetradecanoate (n-C14:0) [periplasm] => H+ [cytosol] + tetradecanoate (n-C14:0) [cytosol]

1127. L-tyrosine diffusion extracellular to periplasm
   L-tyrosine [extracellular space] <=> L-tyrosine [periplasm]

1128. L-tyrosine reversible transport via proton symport, periplasmatic
   H+ [periplasm] + L-tyrosine [periplasm] <=> H+ [cytosol] + L-tyrosine [cytosol]

1129. uracil diffusion extracellular to periplasm
   uracil [extracellular space] <=> uracil [periplasm]

1130. uracil transport in via proton symport, periplasmatic
   H+ [periplasm] + uracil [periplasm] => H+ [cytosol] + uracil [cytosol]

1131. Uridine diffusion extracellular to periplasm
   Uridine [extracellular space] <=> Uridine [periplasm]

1132. Uridine Transport in via Proton Symport Reversible, periplasmatic
   H+ [periplasm] + Uridine [periplasm] <=> H+ [cytosol] + Uridine [cytosol]

1133. Uridine Transport in via Sodium Symport, periplasmatic
   Sodium [periplasm] + Uridine [periplasm] => Sodium [cytosol] + Uridine [cytosol]

1134. L-valine diffusion extracellular to periplasm
   L-valine [extracellular space] <=> L-valine [periplasm]

1135. L-valine transport via ABC system, periplasmatic
   ATP [cytosol] + H2O [cytosol] + L-valine [periplasm] => ADP [cytosol] + H+ [cytosol] + phosphate [cytosol] + L-valine [cytosol]

1136. L-valine reversible transport via proton symport, periplasmatic
   H+ [periplasm] + L-valine [periplasm] <=> H+ [cytosol] + L-valine [cytosol]

1137. Xanthine diffusion extracellular to periplasm
   Xanthine [extracellular space] <=> Xanthine [periplasm]

1138. xanthine transport in via proton symport, periplasmatic
   H+ [periplasm] + Xanthine [periplasm] => H+ [cytosol] + Xanthine [cytosol]

1139. xanthosine diffusion extracellular to periplasm
   xanthosine [extracellular space] <=> xanthosine [periplasm]

1140. Xanthosine transport via proton symport (periplasm), periplasmatic
   H+ [periplasm] + xanthosine [periplasm] <=> H+ [cytosol] + xanthosine [cytosol]

1141. aldehydo-D-xylose diffusion extracellular to periplasm
   aldehydo-D-xylose [extracellular space] <=> aldehydo-D-xylose [periplasm]

1142. D-xylose transport via ABC system, periplasmatic
   ATP [cytosol] + H2O [cytosol] + aldehydo-D-xylose [periplasm] => ADP [cytosol] + H+ [cytosol] + phosphate [cytosol] + aldehydo-D-xylose [cytosol]

1143. D-Xylose Reversible Transport, periplasmatic
   aldehydo-D-xylose [periplasm] <=> aldehydo-D-xylose [cytosol]

1144. Zinc diffusion extracellular to periplasm
   Zinc [extracellular space] <=> Zinc [periplasm]

1145. zinc transport via ABC system, periplasmatic, EC 3.6.3.5
   ATP [cytosol] + H2O [cytosol] + Zinc [periplasm] => ADP [cytosol] + H+ [cytosol] + phosphate [cytosol] + Zinc [cytosol]

Subsystem: Transport, periplasmatic